Streptomycin biosynthesis - Microbacterium sp. BDGP8
KEGG pathway mibd00521
Organism: Microbacterium sp. BDGP8 (Prokaryotes > Bacteria > Actinomycetota > Microbacterium)
Derived from the reference map by orthology, which does not show that the pathway is active here.
Only part of this genome's gene assignments is listed here.
Class: Metabolism > Biosynthesis of other secondary metabolites

Reactions
- dTDP-glucose => dTDP-4-oxo-6-deoxy-D-glucose. dTDP-glucose <=> dTDP-4-oxo-6-deoxy-D-glucose + H2O (R06513, EC 4.2.1.46). Catalysed by dTDP-glucose 4,6-dehydratase: rfbB (P6897_12415).
- D-Glucose 1-phosphate <=> D-Glucose 6-phosphate (R08639, EC 5.4.2.2). Catalysed by phosphoglucomutase: pgm (P6897_03000).
